Pinene, camphor and geraniol degradation - Bradyrhizobium sp. ORS 278
KEGG pathway bra00907
Organism: Bradyrhizobium sp. ORS 278 (Prokaryotes > Bacteria > Alphaproteobacteria > Bradyrhizobium)
Genes are placed on KEGG's reference pathway by orthology. The organism may not use every step.
Class: Metabolism > Metabolism of terpenoids and polyketides

Reactions:
- Geranoyl-CoA => 3-(4-Methylpent-3-en-1-yl)pent-2-enedioyl-CoA. ATP + Geranoyl-CoA + HCO3- <=> ADP + Orthophosphate + 3-(4-Methylpent-3-en-1-yl)pent-2-enedioyl-CoA (R03494, EC 6.4.1.5). Catalysed by geranyl-CoA carboxylase alpha subunit: BRADO6875; geranyl-CoA carboxylase beta subunit: Putative carboxylase (BRADO6876).
- 3-Hydroxy-3-(4-methylpent-3-en-1-yl)glutaryl-CoA => 7-Methyl-3-oxo-6-octenoyl-CoA. 3-Hydroxy-3-(4-methylpent-3-en-1-yl)glutaryl-CoA <=> 7-Methyl-3-oxo-6-octenoyl-CoA + Acetate (R08090, EC 4.1.3.4). Catalysed by hydroxymethylglutaryl-CoA lyase: hmgL (BRADO3681).
- 7-Methyl-3-oxo-6-octenoyl-CoA => 5-Methylhex-4-enoyl-CoA. 7-Methyl-3-oxo-6-octenoyl-CoA + CoA <=> 5-Methylhex-4-enoyl-CoA + Acetyl-CoA (R08091, EC 2.3.1.16). Catalysed by acetyl-CoA acyltransferase: BRADO0929, pimB (BRADO0983).
- (2E)-5-Methylhexa-2,4-dienoyl-CoA => 3-Hydroxy-5-methylhex-4-enoyl-CoA. (2E)-5-Methylhexa-2,4-dienoyl-CoA + H2O <=> 3-Hydroxy-5-methylhex-4-enoyl-CoA (R08093, EC 4.2.1.17). Catalysed by enoyl-CoA hydratase: BRADO2663; 3-hydroxyacyl-CoA dehydrogenase / enoyl-CoA hydratase / 3-hydroxybutyryl-CoA epimerase: BRADO6723.
- 3-Hydroxy-5-methylhex-4-enoyl-CoA => 5-Methyl-3-oxo-4-hexenoyl-CoA. 3-Hydroxy-5-methylhex-4-enoyl-CoA + NAD+ <=> 5-Methyl-3-oxo-4-hexenoyl-CoA + NADH + H+ (R08094, EC 1.1.1.35). Catalysed by 3-hydroxyacyl-CoA dehydrogenase / enoyl-CoA hydratase / 3-hydroxybutyryl-CoA epimerase: BRADO6723.
- 5-Methyl-3-oxo-4-hexenoyl-CoA => 3-Methylcrotonyl-CoA. 5-Methyl-3-oxo-4-hexenoyl-CoA + CoA <=> 3-Methylcrotonyl-CoA + Acetyl-CoA (R08095, EC 2.3.1.16). Catalysed by acetyl-CoA acyltransferase: BRADO0929, pimB.
- cis-2-Methyl-5-isopropylhexa-2,5-dienoyl-CoA => 3-Hydroxy-2,6-dimethyl-5-methylene-heptanoyl-CoA. cis-2-Methyl-5-isopropylhexa-2,5-dienoyl-CoA + H2O <=> 3-Hydroxy-2,6-dimethyl-5-methylene-heptanoyl-CoA (R06411, EC 4.2.1.17). Catalysed by enoyl-CoA hydratase: BRADO2663; 3-hydroxyacyl-CoA dehydrogenase / enoyl-CoA hydratase / 3-hydroxybutyryl-CoA epimerase: BRADO6723.
- trans-2-Methyl-5-isopropylhexa-2,5-dienoyl-CoA => 3-Hydroxy-2,6-dimethyl-5-methylene-heptanoyl-CoA. trans-2-Methyl-5-isopropylhexa-2,5-dienoyl-CoA + H2O <=> 3-Hydroxy-2,6-dimethyl-5-methylene-heptanoyl-CoA (R06412, EC 4.2.1.17). Catalysed by enoyl-CoA hydratase: BRADO2663; 3-hydroxyacyl-CoA dehydrogenase / enoyl-CoA hydratase / 3-hydroxybutyryl-CoA epimerase: BRADO6723.
- Citronellyl-CoA => Geranoyl-CoA. Citronellyl-CoA + Acceptor <=> Geranoyl-CoA + Reduced acceptor (R08089, EC 1.3.99.-). Catalysed by citronellyl-CoA dehydrogenase: BRADO6880.
